One subsystem of AGORA2 Acinetobacter baumannii IS 116, a genome-scale metabolic model of Acinetobacter baumannii IS 116, version 2.01: 25 reactions and 34 genes.

- Ethanol + NAD+ <=> Acetaldehyde + H+ + NADH in the cytosol. alcohol dehydrogenase (ethanol) (EC 1.1.1.1, 1.1.1.71), encoded by ACINIS116_RS09865 or ACINIS116_RS13640 or ACINIS116_RS13390 or ACINIS116_RS10775 or ACINIS116_RS09050.
- Acetaldehyde + H2O + NAD+ => Acetate + 2 H+ + NADH in the cytosol. Aldehyde Dehydrogenase (Acetaldehyde, NAD) (EC 1.2.1.3, 1.2.1.5), encoded by ACINIS116_RS15610 or ACINIS116_RS13655 or ACINIS116_RS09730 or ACINIS116_RS18605 or ACINIS116_RS22900 or ACINIS116_RS21945.
- Acetate + ATP + CoA => Acetyl-CoA + AMP + Diphosphate in the cytosol. Acetyl Coenzyme A Synthetase (EC 6.2.1.1), encoded by ACINIS116_RS08415.
- S-Acetyldihydrolipoamide + CoA <=> Acetyl-CoA + dihydrolipoamide in the cytosol. pyruvate dehydrogenase (dihydrolipoamide) reversible (EC 2.3.1.12), encoded by ACINIS116_RS08510 or ACINIS116_RS11355.
- dihydrolipoamide + NAD+ => H+ + lipoamide + NADH in the cytosol. pyruvate dehydrogenase (dihydrolipoamide dehydrogenase) (EC 1.8.1.4), encoded by ACINIS116_RS16850 or ACINIS116_RS09785 or ACINIS116_RS11350.
- Acetaldehyde + Thiamine diphosphate <=> Hydroxy ethyl Thiamin diphosphate in the cytosol. Thiamin diphosphate carboxylase, encoded by ACINIS116_RS15600.
- D-Glyceraldehyde + H2O + NAD+ => D-glycerate + 2 H+ + NADH in the cytosol. aldehyde dehydrogenase D glyceraldehyde NAD, encoded by ACINIS116_RS15610 or ACINIS116_RS13655 or ACINIS116_RS18605 or ACINIS116_RS09730 or ACINIS116_RS21945 or ACINIS116_RS22900.
- D-Glycerate 2-phosphate <=> H2O + Phosphoenolpyruvate in the cytosol. Enolase (EC 4.2.1.11), encoded by 903912.3.1648_3.peg.
- ADP + H+ + Phosphoenolpyruvate => ATP + Pyruvate in the cytosol. Pyruvate Kinase (EC 2.7.1.40), no gene assigned.
- L-lactate + NAD+ <=> H+ + NADH + Pyruvate in the cytosol. L-Lactate Dehydrogenase (EC 1.1.1.27), encoded by ACINIS116_RS06750.
- ATP + H2O + Pyruvate => AMP + 2 H+ + Phosphoenolpyruvate + phosphate in the cytosol. phosphoenolpyruvate synthase (EC 2.7.9.2), encoded by ACINIS116_RS13965.
- ATP + D-Fructose 1-phosphate => ADP + D-Fructose 1,6-bisphosphate + H+ in the cytosol. fructose-1-phosphate kinase (EC 2.7.1.56), encoded by unknown gene and ACINIS116_RS12980.
- D-Fructose 1,6-bisphosphate <=> Dihydroxyacetone phosphate + Glyceraldehyde 3-phosphate in the cytosol. Fructose-Bisphosphate Aldolase (EC 4.1.2.13), encoded by 903912.3.1507_5.peg.
- Dihydroxyacetone phosphate <=> Glyceraldehyde 3-phosphate in the cytosol. Triose-Phosphate Isomerase (EC 5.3.1.1), encoded by 903912.3.2736_45.peg.
- Glyceraldehyde 3-phosphate + NAD+ + phosphate <=> 3-Phospho-D-glyceroyl phosphate + H+ + NADH in the cytosol. Glyceraldehyde-3-Phosphate Dehydrogenase (EC 1.2.1.12, 1.2.1.59), encoded by 903912.3.2889_13.peg or 903912.3.969_11.peg.
- Glyceraldehyde 3-phosphate + NADP+ + phosphate <=> 3-Phospho-D-glyceroyl phosphate + H+ + NADPH in the cytosol. D-Glyceraldehyde-3-phosphate:NADP+ oxidoreductase(phosphorylating) (EC 1.2.1.13, 1.2.1.59), encoded by 903912.3.154_15.peg or 903912.3.2889_13.peg.
- 3-Phospho-D-glycerate + ATP <=> 3-Phospho-D-glyceroyl phosphate + ADP in the cytosol. Phosphoglycerate Kinase (EC 2.7.2.3), encoded by 903912.3.1509_30.peg.
- D-Fructose 1,6-bisphosphate + H2O => D-Fructose 6-phosphate + phosphate in the cytosol. Fructose-Bisphosphatase (EC 3.1.3.11), encoded by 903912.3.214_8.peg.
- beta-D-glucose 6-phosphate <=> D-Fructose 6-phosphate in the cytosol. beta-D-Glucose 6-phosphate ketol-isomerase (EC 5.3.1.9), encoded by ACINIS116_RS06775.
- D-Glucose 6-phosphate <=> D-Fructose 6-phosphate in the cytosol. Glucose-6-Phosphate Isomerase (EC 5.3.1.9), encoded by 903912.3.423_27.peg.
- GTP + Oxaloacetate => CO2 + GDP + Phosphoenolpyruvate in the cytosol. Phosphoenolpyruvate Carboxykinase (GTP) (EC 4.1.1.32), encoded by 903912.3.294_21.peg.
- ATP + D-Tagatose 6-phosphate => ADP + H+ + D-Tagatose 1,6-biphosphate in the cytosol. Phosphofructokinase (EC 2.7.1.11), encoded by unknown gene and ACINIS116_RS12980.
- D-Glycerate 2-phosphate <=> 3-Phospho-D-glycerate in the cytosol. Phosphoglycerate Mutase (EC 5.4.2.1, 5.4.2.11, 5.4.2.12), encoded by ACINIS116_RS04880.
- D-Glucose 1-phosphate <=> D-Glucose 6-phosphate in the cytosol. Phosphoglucomutase (EC 5.4.2.2, 5.4.2.5, 5.4.2.8), encoded by ACINIS116_RS22515.
- D-Glucose 6-phosphate <=> beta-D-glucose 6-phosphate in the cytosol. alpha-D-Glucose 6-phosphate ketol-isomerase (EC 5.3.1.9), encoded by ACINIS116_RS06775.

Genes: ACINIS116_RS08415, ACINIS116_RS09865, ACINIS116_RS13640, ACINIS116_RS13390, ACINIS116_RS10775, ACINIS116_RS09050, ACINIS116_RS15610, ACINIS116_RS13655, ACINIS116_RS09730, ACINIS116_RS18605, ACINIS116_RS22900, ACINIS116_RS21945, 903912.3.1648_3.peg, 903912.3.1507_5.peg, 903912.3.214_8.peg, ACINIS116_RS12980, ACINIS116_RS06775, 903912.3.2889_13.peg, 903912.3.969_11.peg, 903912.3.154_15.peg, ACINIS116_RS06750, ACINIS116_RS08510, ACINIS116_RS11355, ACINIS116_RS16850, ACINIS116_RS09785, ACINIS116_RS11350, 903912.3.294_21.peg, 903912.3.423_27.peg, 903912.3.1509_30.peg, ACINIS116_RS04880, ACINIS116_RS22515, ACINIS116_RS13965, ACINIS116_RS15600, 903912.3.2736_45.peg

Subsystem: Glycolysis/gluconeogenesis